Cardiolipin Biosynthesis CL(12:0/16:0/18:1(11Z)/22:1(9Z)) (SMP0006437, PW007235)

Organism: Saccharomyces cerevisiae
Category: Metabolite Pathway / Metabolic

Summary:
The biosynthesis of cardiolipin (CL) begins in the endoplasmic reticulum. Glycerone phosphate interacts with an NADPH resulting in the release of NADP and glycerol 3-phosphate. Glycerol 3-phosphate reacts with glycerol-3-phosphate O-acyltransferase resulting in the release of 1-acyl-sn-glycerol 3-phosphate (lysophosphatidic acid or LysoPA). The resulting compound reacts with an acyl-CoA via lysophosphatidate acyltransferase, resulting in the release of a phosphatidic acid (PA or 1,2-diacyl-sn-glycerol 3-phosphate). Phosphatidic acid is transported to the mitochondrial outer membrane. Once in, it gets transported into the mitochondrial inner membrane. The phosphatidic acid reacts with cytidine triphosphate through a phosphatidate cytidyltransferase resulting in the release of a CDP-diacylglycerol (CDP-DG). The resulting compound reacts with a glycerol 3-phosphate through a CDP-diacylglycerol-glycerol-3-phosphate 3-phosphatidyltransferase resulting in the release of cytidine monophosphate and phosphatidylglycerophosphate (PGP). PGP reacts with phosphatidylglycerophosphatase GEP4 resulting in the release of phosphatidylglycerol (PG). PG reacts with a CDP-DG through a cardiolipin synthase resulting in the release of CL and cytidine monophosphate. Cardiolipin remodelling begins with the removal of an acyl chain to form 1-monolysocardiolipin (1-MLCL) via the lipase Cld1p. This is followed by the enzyme Taz1p transferring an acyl chain from a phospholipid (e.g. phosphatidylcholine) to reform cardiolipin.

Proteins:
Glycerol-3-phosphate O-acyltransferase 2 (GPT2, P36148); Glycerol-3-phosphate O-acyltransferase 1 (SCT1, P32784); acyl-CoA:lyso-phospholipid acyltransferase (ALE1, Q08548); Probable 1-acyl-sn-glycerol-3-phosphate acyltransferase (SLC1, P33333); Lipase 4 (TGL4, P36165); Lysophosphatidic acid:oleoyl-CoA acyltransferase 1 (LOA1, Q06508); Lipase 5 (TGL5, Q12043); CDP-diacylglycerol--glycerol-3-phosphate 3-phosphatidyltransferase (PGS1, P25578); Phosphatidate cytidylyltransferase, mitochondrial (TAM41, P53230); Phosphatidylglycerophosphatase GEP4, mitochondrial (GEP4, P38812); Protein UPS1, mitochondrial (UPS1, Q05776); Mitochondrial distribution and morphology protein 34 (MDM34, P53083); Phosphatidate cytidylyltransferase (CDS1, P38221); Mitochondrial distribution and morphology protein 35 (MDM35, O60200); Maintenance of mitochondrial morphology protein 1 (MMM1, P41800); Mitochondrial distribution and morphology protein 10 (MDM10, P18409); Mitochondrial distribution and morphology protein 12 (MDM12, Q92328); Cardiolipin synthase (CMP-forming) (CRD1, Q07560); lipase Cldp1 (CENPK1137D_3078, N1P9W4); transacylase Taz1p (CENPK1137D_1833, N1NWI7)

Metabolites:
(2E)-Hexadecenoyl-CoA; 1-MLCL(0:0/16:0/16:0/16:0); 1-palmitoylglycerol 3-phosphate; 2-MLCL(16:0/16:0/16:0/0:0); CDP-DG(12:0/16:0); CDP-DG(18:1(11Z)/22:1(9Z)); CL(12:0/16:0/18:1(11Z)/22:1(9Z)); Coenzyme A; Cytidine monophosphate; Cytidine triphosphate; Glycerol 3-phosphate; Glycerone phosphate; Hydrogen Ion; NADP; NADPH; PA(12:0/16:0); PG(16:0/16:0); PGP(16:0/16:0); Palmityl-CoA; Phosphate; Pyrophosphate; Water

Reactions:
1. Hydrogen Ion + Glycerone phosphate + NADPH => NADP + Glycerol 3-phosphate
2. (2E)-Hexadecenoyl-CoA + Glycerol 3-phosphate => Coenzyme A + 1-palmitoylglycerol 3-phosphate; enzyme: Glycerol-3-phosphate O-acyltransferase (GPT2, SCT1)
3. Palmityl-CoA + 1-palmitoylglycerol 3-phosphate => Coenzyme A + PA(12:0/16:0); enzyme: oleoyl-CoA: lysophosphatidate acyltransferase (LOA1, ALE1, TGL4, SLC1, TGL5)
4. Transport: PA(12:0/16:0) [Mitochondrial Outer Membrane] => PA(12:0/16:0) [Inner Membrane]; transporter: Ups1/Mdm35p heterodimer (UPS1, MDM35)
5. Transport: PA(12:0/16:0) [Endoplasmic Reticulum] => PA(12:0/16:0) [Mitochondrial Outer Membrane]; transporter: ERMES COMPLEX (MMM1, MDM12, MDM10, MDM34)
6. PA(12:0/16:0) + Cytidine triphosphate + Hydrogen Ion => CDP-DG(12:0/16:0) + Pyrophosphate; enzyme: Phosphatidate cytidylyltransferase (CDS1, TAM41); EC 2.7.7.41
7. CDP-DG(12:0/16:0) + Glycerol 3-phosphate => Cytidine monophosphate + PGP(16:0/16:0) + Hydrogen Ion; enzyme: CDP-diacylglycerol--glycerol-3-phosphate 3-phosphatidyltransferase (PGS1); EC 2.7.8.5
8. Water + PGP(16:0/16:0) => PG(16:0/16:0) + Phosphate; enzyme: Phosphatidylglycerophosphatase GEP4, mitochondrial (GEP4); EC 3.1.3.27
9. CDP-DG(18:1(11Z)/22:1(9Z)) + PG(16:0/16:0) => Cytidine monophosphate + Hydrogen Ion + CL(12:0/16:0/18:1(11Z)/22:1(9Z)); enzyme: Cardiolipin synthase (CMP-forming) (CRD1); EC 2.7.8.41
10. CL(12:0/16:0/18:1(11Z)/22:1(9Z)) => CL(12:0/16:0/18:1(11Z)/22:1(9Z)) (the change is not specified)
11. CL(12:0/16:0/18:1(11Z)/22:1(9Z)) => 1-MLCL(0:0/16:0/16:0/16:0); enzyme: lipase Cldp1 (CENPK1137D_3078)
12. 1-MLCL(0:0/16:0/16:0/16:0) => 2-MLCL(16:0/16:0/16:0/0:0)
13. 2-MLCL(16:0/16:0/16:0/0:0) => 2-MLCL(16:0/16:0/16:0/0:0) (the change is not specified)
14. 2-MLCL(16:0/16:0/16:0/0:0) => CL(12:0/16:0/18:1(11Z)/22:1(9Z)); enzyme: transacylase Taz1p (CENPK1137D_1833)

References:
PMID 8196651, PMID 7961476, PMID 15210723, PMID 7476212, PMID 8789261, PMID 9169874, PMID 11544256, PMID 8196765, PMID 24374639, PMID 7608137, PMID 1332308, PMID 8972579, PMID 8203164